iEco1339_MG1655 (brunopalau/BIO334): Nucleotide Salvage Pathway
Organism: Escherichia coli str. K-12 substr. MG1655
131 reactions and 69 genes.

reaction | equation | compartment | EC | gene rule | PMID
2',3'-cyclic-nucleotide phosphodiesterase (UMP) (periplasm) | 2',3'-Cyclic UMP + H2O → 3'-UMP + H+ | periplasm | 3.1.4.16 | cpdB [b4213] | -
3'-nucleotidase (UMP) (periplasm) | 3'-UMP + H2O → Phosphate + Uridine | periplasm | - | cpdB [b4213] | -
2',3'-cyclic-nucleotide phosphodiesterase (CMP) (periplasm) | 2',3'-Cyclic CMP + H2O → 3'-cmp + H+ | periplasm | 3.1.4.16 | cpdB [b4213] | -
3'-nucleotidase (CMP) (periplasm) | 3'-cmp + H2O → Phosphate + Cytidine | periplasm | - | cpdB [b4213] | -
2',3'-cyclic-nucleotide phosphodiesterase (AMP) (periplasm) | H2O + 2',3'-Cyclic AMP → 3'-AMP + H+ | periplasm | 3.1.4.16 | cpdB [b4213] | -
3'-nucleotidase (AMP) (periplasm) | 3'-AMP + H2O → Phosphate + Adenosine | periplasm | - | cpdB [b4213] | -
2',3'-cyclic-nucleotide phosphodiesterase (GMP) (periplasm) | 2',3'-Cyclic GMP + H2O → 3'-GMP + H+ | periplasm | 3.1.4.16 | cpdB [b4213] | -
3'-nucleotidase (GMP) (periplasm) | 3'-GMP + H2O → Phosphate + Guanosine | periplasm | - | cpdB [b4213] | -
adenylate kinase | ATP + AMP ⇌ 2 ADP | cytosol | 2.7.4.3 | adk [b0474] | -
adentylate kinase (GTP) | GTP + AMP ⇌ ADP + GDP | cytosol | - | adk [b0474] | -
adenylate cyclase | ATP → cAMP + Diphosphate | cytosol | 4.6.1.1 | cyaA [b3806] | -
3',5'-cyclic-nucleotide phosphodiesterase | cAMP + H2O → H+ + AMP | cytosol | 3.1.4.17 | dosP [b1489] | -
ADPribose diphosphatase | ADPribose + H2O → 2 H+ + alpha-D-Ribose 5-phosphate + AMP | cytosol | 3.6.1.13 | nudE [b3397] or nudF [b3034] | -
AMP nucleosidase | H2O + AMP → Adenine + alpha-D-Ribose 5-phosphate | cytosol | 3.2.2.4 | amn [b1982] | -
adenine deaminase | H2O + H+ + Adenine → Ammonium + Hypoxanthine | cytosol | 3.5.4.2 | adeD [b3665] | -
hypoxanthine dehydrogenase | Nicotinamide adenine dinucleotide + H2O + Hypoxanthine → Nicotinamide adenine dinucleotide - reduced + Xanthine + H+ | cytosol | - | xdhA [b2866] and xdhB [b2867] and xdhC [b2868] | -
purine-nucleoside phosphorylase (Xanthosine) | Xanthosine + Phosphate ⇌ Xanthine + alpha-D-Ribose 1-phosphate | cytosol | 2.4.2.1 | xapA [b2407] | -
purine-nucleoside phosphorylase (Adenosine) | Adenosine + Phosphate ⇌ Adenine + alpha-D-Ribose 1-phosphate | cytosol | 2.4.2.1 | deoD [b4384] | -
adenine phosphoribosyltransferase | Adenine + 5-Phospho-alpha-D-ribose 1-diphosphate → Diphosphate + AMP | cytosol | 2.4.2.7 | apt [b0469] | -
purine-nucleoside phosphorylase (Deoxyadenosine) | Deoxyadenosine + Phosphate ⇌ 2-Deoxy-D-ribose 1-phosphate + Adenine | cytosol | 2.4.2.1 | deoD [b4384] | -
deoxyuridine phosphorylase | Deoxyuridine + Phosphate ⇌ 2-Deoxy-D-ribose 1-phosphate + Uracil | cytosol | - | deoA [b4382] or deoD [b4384] | -
purine-nucleoside phosphorylase (Deoxyguanosine) | Phosphate + Deoxyguanosine ⇌ 2-Deoxy-D-ribose 1-phosphate + Guanine | cytosol | 2.4.2.1 | xapA [b2407] or deoD [b4384] | -
purine-nucleoside phosphorylase (Deoxyinosine) | Deoxyinosine + Phosphate ⇌ 2-Deoxy-D-ribose 1-phosphate + Hypoxanthine | cytosol | 2.4.2.1 | xapA [b2407] or deoD [b4384] | -
thymidine phosphorylase | Thymidine + Phosphate ⇌ 2-Deoxy-D-ribose 1-phosphate + Thymine | cytosol | 2.4.2.4 | deoA [b4382] | -
hypoxanthine phosphoribosyltransferase (Hypoxanthine) | 5-Phospho-alpha-D-ribose 1-diphosphate + Hypoxanthine → Diphosphate + IMP | cytosol | 2.4.2.8 | gpt [b0238] or hpt [b0125] | -
5'-nucleotidase (IMP) | H2O + IMP → Inosine + Phosphate | cytosol | 3.1.3.5 | umpG [b2744] | -
Inosine hydrolase | Inosine + H2O → Hypoxanthine + D-Ribose | cytosol | 3.2.2.8 | rihC [b0030] | -
purine-nucleoside phosphorylase (Inosine) | Inosine + Phosphate ⇌ Hypoxanthine + alpha-D-Ribose 1-phosphate | cytosol | 2.4.2.1 | xapA [b2407] or deoD [b4384] | -
purine-nucleoside phosphorylase (Guanosine) | Guanosine + Phosphate ⇌ Guanine + alpha-D-Ribose 1-phosphate | cytosol | 2.4.2.1 | xapA [b2407] or deoD [b4384] | -
guanine deaminase | H+ + H2O + Guanine → Xanthine + Ammonium | cytosol | 3.5.4.3 | guaD [b2883] | -
xanthine dehydrogenase | Nicotinamide adenine dinucleotide + Xanthine + H2O → Nicotinamide adenine dinucleotide - reduced + H+ + Urate | cytosol | 1.1.1.204 | xdhA [b2866] and xdhB [b2867] and xdhC [b2868] | -
xanthine phosphoribosyltransferase | Xanthine + 5-Phospho-alpha-D-ribose 1-diphosphate → Diphosphate + Xanthosine 5'-phosphate | cytosol | 2.4.2.22 | gpt [b0238] | -
5'-nucleotidase (XMP) | H2O + Xanthosine 5'-phosphate → Xanthosine + Phosphate | cytosol | 3.1.3.5 | umpG [b2744] | -
Xanthosine hydrolase | Xanthosine + H2O → D-Ribose + Xanthine | cytosol | 3.2.2.8 | rihC [b0030] | -
guanine phosphoribosyltransferase | Guanine + 5-Phospho-alpha-D-ribose 1-diphosphate → GMP + Diphosphate | cytosol | 2.4.2.8 | gpt [b0238] or hpt [b0125] | -
guanylate kinase (GMP:ATP) | ATP + GMP ⇌ GDP + ADP | cytosol | 2.7.4.8 | gmk [b3648] | -
5'-nucleotidase (GMP) | GMP + H2O → Guanosine + Phosphate | cytosol | 3.1.3.5 | umpG [b2744] | -
guanosine kinase | ATP + Guanosine → ADP + GMP + H+ | cytosol | - | gsk [b0477] | -
pyrimidine-nucleoside phosphorylase (uracil) | Uridine + Phosphate ⇌ alpha-D-Ribose 1-phosphate + Uracil | cytosol | 2.4.2.2 | udp [b3831] | -
uracil phosphoribosyltransferase | Uracil + 5-Phospho-alpha-D-ribose 1-diphosphate → Diphosphate + UMP | cytosol | 2.4.2.9 | upp [b2498] | -
5'-nucleotidase (UMP) | H2O + UMP → Uridine + Phosphate | cytosol | 3.1.3.5 | umpG [b2744] or yjjG [b4374] | -
uridine kinase (GTP:Uridine) | Uridine + GTP → GDP + UMP + H+ | cytosol | 2.7.1.48 | udk [b2066] | -
UMP kinase | ATP + UMP ⇌ UDP + ADP | cytosol | 2.7.4.14 | cmk [b0910] or pyrH [b0171] | -
insosine kinase | ATP + Inosine → H+ + ADP + IMP | cytosol | 2.7.1.73 | gsk [b0477] | -
Ap4A hydrolase | H2O + P1,P4-Bis(5'-adenosyl) tetraphosphate → 2 H+ + 2 ADP | cytosol | 3.6.1.41 | apaH [b0049] | -
Ap5A hydrolase | P1,P5-Bis(5'-adenosyl) pentaphosphate + H2O → ATP + 2 H+ + ADP | cytosol | - | apaH [b0049] | -
ATP amine hydrolysis (spontaneous) | ATP + H+ + H2O → ITP + Ammonium | cytosol | - | none (spontaneous) | -
adentylate kinase (ITP) | ITP + AMP ⇌ IDP + ADP | cytosol | - | adk [b0474] | -
nucleoside-triphosphatase (ITP) | ITP + H2O → H+ + Phosphate + IDP | cytosol | 3.6.1.15 | yjjX [b4394] or rsgA [b4161] | -
Nucleoside triphosphate pyrophosphorylase (itp) | ITP + H2O → H+ + Diphosphate + IMP | cytosol | 3.6.1.19 | rdgB [b2954] | -
CMP nucleosidase | CMP + H2O → alpha-D-Ribose 5-phosphate + Cytosine | cytosol | 3.2.2.10 | NONE | -
Cytosine deaminase | H+ + H2O + Cytosine → Ammonium + Uracil | cytosol | 3.5.4.1 | codA [b0337] | -
cytidylate kinase (CMP) | ATP + CMP ⇌ ADP + CDP | cytosol | 2.7.4.14 | cmk [b0910] | -
nucleoside-diphosphate kinase (ATP:CDP) | ATP + CDP ⇌ ADP + CTP | cytosol | 2.7.4.6 | ndk [b2518] or adk [b0474] | -
nucleoside-triphosphatase (CTP) | CTP + H2O → CDP + Phosphate + H+ | cytosol | 3.6.1.15 | rsgA [b4161] | -
ribonucleoside-diphosphate reductase (CDP) | Reduced thioredoxin + CDP → Oxidized thioredoxin + H2O + dCDP | cytosol | 1.17.4.1 | (nrdA [b2234] and nrdB [b2235] and trxC [b2582]) or (nrdA [b2234] and nrdB [b2235] and trxA [b3781]) | -
cytidylate kinase (dCMP) | ATP + dCMP ⇌ ADP + dCDP | cytosol | 2.7.4.14 | cmk [b0910] | -
nucleoside-diphosphate kinase (ATP:dCDP) | ATP + dCDP ⇌ dCTP + ADP | cytosol | 2.7.4.6 | adk [b0474] or ndk [b2518] | -
dCTP deaminase | dCTP + H+ + H2O → dUTP + Ammonium | cytosol | 3.5.4.13 | dcd [b2065] | -
dUTP diphosphatase | dUTP + H2O → H+ + dUMP + Diphosphate | cytosol | 3.6.1.23 | dut [b3640] or nudI [b2251] | -
5'-nucleotidase (dUMP) | H2O + dUMP → Deoxyuridine + Phosphate | cytosol | 3.1.3.5 | yfbR [b2291] or umpG [b2744] or yjjG [b4374] | -
deoxyuridine kinase (ATP:Deoxyuridine) | ATP + Deoxyuridine → ADP + dUMP + H+ | cytosol | - | tdk [b1238] | -
thymidylate synthase | 5,10-Methylenetetrahydrofolate + dUMP → 7,8-Dihydrofolate + dTMP | cytosol | 2.1.1.45 | thyA [b2827] | -
dTMP kinase | ATP + dTMP ⇌ ADP + dTDP | cytosol | 2.7.4.9 | tmk [b1098] | -
nucleoside-diphosphate kinase (ATP:dTDP) | ATP + dTDP ⇌ ADP + dTTP | cytosol | 2.7.4.6 | adk [b0474] or ndk [b2518] | -
Nucleoside triphosphate pyrophosphorylase (dttp) | H2O + dTTP → H+ + Diphosphate + dTMP | cytosol | - | mazG [b2781] or nudI [b2251] | -
5'-nucleotidase (dTMP) | H2O + dTMP → Thymidine + Phosphate | cytosol | 3.1.3.5 | yfbR [b2291] or umpG [b2744] or yjjG [b4374] | -
thymidine kinase (ATP:thymidine) | ATP + Thymidine → ADP + dTMP + H+ | cytosol | 2.7.1.21 | tdk [b1238] | -
uridylate kinase (dUMP) | ATP + dUMP ⇌ dUDP + ADP | cytosol | - | pyrH [b0171] | -
nucleoside-diphosphate kinase (ATP:dUDP) | ATP + dUDP ⇌ dUTP + ADP | cytosol | 2.7.4.6 | adk [b0474] or ndk [b2518] | -
Nucleoside triphosphate pyrophosphorylase (dctp) | dCTP + H2O → H+ + Diphosphate + dCMP | cytosol | - | mazG [b2781] or nudG [b1759] or nudI [b2251] | -
5'-nucleotidase (dCMP) | H2O + dCMP → Deoxycytidine + Phosphate | cytosol | 3.1.3.5 | yfbR [b2291] or umpG [b2744] | -
deoxycytidine deaminase | H+ + H2O + Deoxycytidine → Deoxyuridine + Ammonium | cytosol | 3.5.4.14 | cdd [b2143] | -
ribonucleoside-diphosphate reductase (CDP) (glutaredoxin) | CDP + glutaredoxin (reduced) → glutaredoxin (oxidized) + H2O + dCDP | cytosol | - | (grxD [b1654] and nrdE [b2675] and nrdF [b2676]) or (grxB [b1064] and nrdE [b2675] and nrdF [b2676]) or (grxA [b0849] and nrdE [b2675] and nrdF [b2676]) or (nrdE [b2675] and nrdF [b2676] and grxC [b3610]) | -
Nucleoside triphosphate pyrophosphorylase (ctp) | CTP + H2O → CMP + Diphosphate + H+ | cytosol | - | mazG [b2781] or nudG [b1759] | -
ribonucleoside-triphosphate reductase (CTP) (flavodoxin) | flavodoxin (reduced) + CTP → dCTP + flavodoxin (oxidized) + H2O | cytosol | - | (fldB [b2895] and nrdD [b4238]) or (fldA [b0684] and fpr [b3924] and nrdG [b4237] and nrdD [b4238]) or (fldA [b0684] and nrdD [b4238]) or (fldB [b2895] and fpr [b3924] and nrdG [b4237] and nrdD [b4238]) | -
Gp4G hydrolase | H2O + P1,P4-Bis(5'-guanosyl) tetraphosphate → 2 GDP + 2 H+ | cytosol | - | apaH [b0049] | -
GTP amine hydrolysis (spontaneous) | H+ + GTP + H2O → XTP + Ammonium | cytosol | - | none (spontaneous) | -
nucleoside-triphosphatase (XTP) | H2O + XTP → H+ + Phosphate + XDP | cytosol | 3.6.1.15 | yjjX [b4394] | -
Nucleoside triphosphate pyrophosphorylase (xtp) | H2O + XTP → H+ + Diphosphate + Xanthosine 5'-phosphate | cytosol | 3.6.1.19 | rdgB [b2954] | -
nucleoside-diphosphate kinase (ATP:GDP) | ATP + GDP ⇌ ADP + GTP | cytosol | 2.7.4.6 | adk [b0474] or ndk [b2518] | -
nucleoside-diphosphate kinase (ATP:UDP) | ATP + UDP ⇌ ADP + UTP | cytosol | 2.7.4.6 | adk [b0474] or ndk [b2518] | -
Nucleoside triphosphate pyrophosphorylase (utp) | UTP + H2O → H+ + Diphosphate + UMP | cytosol | - | mazG [b2781] | -
ribonucleoside-triphosphate reductase (UTP) (flavodoxin) | flavodoxin (reduced) + UTP → dUTP + H2O + flavodoxin (oxidized) | cytosol | - | (fldA [b0684] and fpr [b3924] and nrdG [b4237] and nrdD [b4238]) or (fldB [b2895] and nrdD [b4238]) or (fldA [b0684] and nrdD [b4238]) or (fldB [b2895] and fpr [b3924] and nrdG [b4237] and nrdD [b4238]) | -
nicotinate-nucleotide adenylyltransferase | ATP + H+ + Nicotinate D-ribonucleotide ⇌ Diphosphate + Deamino-NAD+ | cytosol | 2.7.7.18 | nadD [b0639] | -
5'-nucleotidase (XMP) | Xanthosine 5'-phosphate + H2O → Phosphate + Xanthosine | periplasm | 3.1.3.5 | ushA [b0480] or aphA [b4055] | -
5'-nucleotidase (IMP) | IMP + H2O → Phosphate + Inosine | periplasm | 3.1.3.5 | ushA [b0480] or aphA [b4055] | -
5'-nucleotidase (dIMP) (periplasm) | dIMP + H2O → Phosphate + Deoxyinosine | periplasm | 3.1.3.5 | ushA [b0480] or aphA [b4055] | -
5'-nucleotidase (dUMP) | dUMP + H2O → Phosphate + Deoxyuridine | periplasm | 3.1.3.5 | ushA [b0480] or aphA [b4055] | -
5'-nucleotidase (UMP) | UMP + H2O → Phosphate + Uridine | periplasm | 3.1.3.5 | ushA [b0480] or aphA [b4055] | -
5'-nucleotidase (dCMP) | H2O + dCMP → Phosphate + Deoxycytidine | periplasm | 3.1.3.5 | ushA [b0480] or aphA [b4055] | -
5'-nucleotidase (CMP) | CMP + H2O → Cytidine + Phosphate | cytosol | 3.1.3.5 | umpG [b2744] | -
cytidine deaminase | H2O + Cytidine + H+ → Uridine + Ammonium | cytosol | 3.5.4.5 | cdd [b2143] | -
cytidine kinase (GTP) | GTP + Cytidine → CMP + H+ + GDP | cytosol | - | udk [b2066] | -
5'-nucleotidase (CMP) | CMP + H2O → Phosphate + Cytidine | periplasm | 3.1.3.5 | ushA [b0480] or aphA [b4055] | -
5'-nucleotidase (dTMP) | H2O + dTMP → Phosphate + Thymidine | periplasm | 3.1.3.5 | ushA [b0480] or aphA [b4055] | -
5'-nucleotidase (dAMP) | dAMP + H2O → Phosphate + Deoxyadenosine | periplasm | 3.1.3.5 | ushA [b0480] or aphA [b4055] | -
5'-nucleotidase (AMP) | H2O + AMP → Adenosine + Phosphate | cytosol | 3.1.3.5 | umpG [b2744] | -
Adenosine deaminase | H+ + Adenosine + H2O → Inosine + Ammonium | cytosol | 3.5.4.4 | add [b1623] | -
adenosine kinase | ATP + Adenosine → H+ + ADP + AMP | cytosol | 2.7.1.20 | adk [b0474] | -
5'-nucleotidase (AMP) | AMP + H2O → Phosphate + Adenosine | periplasm | 3.1.3.5 | ushA [b0480] or aphA [b4055] | -
5'-nucleotidase (dGMP) | dGMP + H2O → Phosphate + Deoxyguanosine | periplasm | 3.1.3.5 | ushA [b0480] or aphA [b4055] | -
5'-nucleotidase (GMP) | H2O + GMP → Phosphate + Guanosine | periplasm | 3.1.3.5 | ushA [b0480] or aphA [b4055] | -
nucleoside-triphosphatase (ATP) | ATP + H2O → H+ + ADP + Phosphate | cytosol | 3.6.1.15 | hscC [b0650] or rsgA [b4161] | -
nucleoside-triphosphatase (GTP) | H2O + GTP → GDP + Phosphate + H+ | cytosol | 3.6.1.15 | rsgA [b4161] | -
nucleoside-triphosphatase (GTP) (periplasm) | GTP + H2O → Phosphate + GDP + H+ | periplasm | 3.6.1.15 | appA [b0980] | -
Nucleoside triphosphate pyrophosphorylase (gtp) | GTP + H2O → H+ + GMP + Diphosphate | cytosol | - | mazG [b2781] or mutT [b0099] | -
Nucleoside triphosphate pyrophosphorylase (atp) | ATP + H2O → H+ + Diphosphate + AMP | cytosol | - | mazG [b2781] | -
Nucleoside triphosphate tripolyhydrolase | GTP + H2O → Guanosine + Inorganic triphosphate | cytosol | 3.1.5.1 | dgt [b0160] | -
ribonucleoside-diphosphate reductase (ADP) | ADP + Reduced thioredoxin → dADP + Oxidized thioredoxin + H2O | cytosol | 1.17.4.1 | (nrdA [b2234] and nrdB [b2235] and trxA [b3781]) or (nrdA [b2234] and nrdB [b2235] and trxC [b2582]) | -
deoxyadenylate kinase | ATP + dAMP ⇌ ADP + dADP | cytosol | 2.7.4.11 | adk [b0474] | -
nucleoside-diphosphate kinase (ATP:dADP) | ATP + dADP ⇌ ADP + dATP | cytosol | 2.7.4.6 | adk [b0474] or ndk [b2518] | -
dATP amine hydrolysis (spontaneous) | H2O + H+ + dATP → dITP + Ammonium | cytosol | - | none (spontaneous) | -
nucleoside-triphosphatase (dITP) | dITP + H2O → H+ + dIDP + Phosphate | cytosol | 3.6.1.15 | yjjX [b4394] | -
Nucleoside triphosphate pyrophosphorylase (ditp) | dITP + H2O → Diphosphate + dIMP + H+ | cytosol | 3.6.1.19 | rdgB [b2954] | -
5'-nucleotidase (dIMP) | dIMP + H2O → Phosphate + Deoxyinosine | cytosol | 3.1.3.5 | yfbR [b2291] or umpG [b2744] | -
Nucleoside triphosphate pyrophosphorylase (datp) | dATP + H2O → dAMP + Diphosphate + H+ | cytosol | - | mazG [b2781] or nudB [b1865] | -
5'-nucleotidase (dAMP) | dAMP + H2O → Deoxyadenosine + Phosphate | cytosol | 3.1.3.5 | yfbR [b2291] or umpG [b2744] | -
Deoxyadenosine deaminase | Deoxyadenosine + H+ + H2O → Deoxyinosine + Ammonium | cytosol | - | add [b1623] | -
ribonucleoside-diphosphate reductase (ADP) (glutaredoxin) | ADP + glutaredoxin (reduced) → glutaredoxin (oxidized) + dADP + H2O | cytosol | - | (grxD [b1654] and nrdE [b2675] and nrdF [b2676]) or (grxA [b0849] and nrdE [b2675] and nrdF [b2676]) or (grxB [b1064] and nrdE [b2675] and nrdF [b2676]) or (nrdE [b2675] and nrdF [b2676] and grxC [b3610]) | -
ribonucleoside-diphosphate reductase (GDP) | GDP + Reduced thioredoxin → Oxidized thioredoxin + H2O + dGDP | cytosol | 1.17.4.1 | (nrdA [b2234] and nrdB [b2235] and trxC [b2582]) or (nrdA [b2234] and nrdB [b2235] and trxA [b3781]) | -
deoxyguanylate kinase (dGMP:ATP) | ATP + dGMP ⇌ ADP + dGDP | cytosol | 2.7.4.8 | gmk [b3648] | -
nucleoside-diphosphate kinase (ATP:dGDP) | ATP + dGDP ⇌ dGTP + ADP | cytosol | 2.7.4.6 | adk [b0474] or ndk [b2518] | -
Nucleoside triphosphate pyrophosphorylase (dgtp) | dGTP + H2O → H+ + Diphosphate + dGMP | cytosol | - | mazG [b2781] or mutT [b0099] | -
5'-nucleotidase (dGMP) | dGMP + H2O → Phosphate + Deoxyguanosine | cytosol | 3.1.3.5 | yfbR [b2291] or umpG [b2744] | -
Nucleoside triphosphate tripolyhydrolase | dGTP + H2O → Deoxyguanosine + Inorganic triphosphate | cytosol | 3.1.5.1 | dgt [b0160] | -
ribonucleoside-diphosphate reductase (GDP) (glutaredoxin) | GDP + glutaredoxin (reduced) → glutaredoxin (oxidized) + H2O + dGDP | cytosol | - | (nrdE [b2675] and nrdF [b2676] and grxC [b3610]) or (grxB [b1064] and nrdE [b2675] and nrdF [b2676]) or (grxD [b1654] and nrdE [b2675] and nrdF [b2676]) or (grxA [b0849] and nrdE [b2675] and nrdF [b2676]) | -
ribonucleoside-diphosphate reductase (UDP) | UDP + Reduced thioredoxin → Oxidized thioredoxin + H2O + dUDP | cytosol | 1.17.4.1 | (nrdA [b2234] and nrdB [b2235] and trxC [b2582]) or (nrdA [b2234] and nrdB [b2235] and trxA [b3781]) | -
ribonucleoside-diphosphate reductase (UDP) (glutaredoxin) | UDP + glutaredoxin (reduced) → glutaredoxin (oxidized) + dUDP + H2O | cytosol | - | (grxB [b1064] and nrdE [b2675] and nrdF [b2676]) or (nrdE [b2675] and nrdF [b2676] and grxC [b3610]) or (grxD [b1654] and nrdE [b2675] and nrdF [b2676]) or (grxA [b0849] and nrdE [b2675] and nrdF [b2676]) | -
ribonucleoside-triphosphate reductase (ATP) (flavodoxin) | ATP + flavodoxin (reduced) → flavodoxin (oxidized) + dATP + H2O | cytosol | - | (fldB [b2895] and fpr [b3924] and nrdG [b4237] and nrdD [b4238]) or (fldB [b2895] and nrdD [b4238]) or (fldA [b0684] and nrdD [b4238]) or (fldA [b0684] and fpr [b3924] and nrdG [b4237] and nrdD [b4238]) | -
ribonucleoside-triphosphate reductase (GTP) (flavodoxin) | flavodoxin (reduced) + GTP → dGTP + flavodoxin (oxidized) + H2O | cytosol | - | (fldA [b0684] and nrdD [b4238]) or (fldB [b2895] and nrdD [b4238]) or (fldB [b2895] and fpr [b3924] and nrdG [b4237] and nrdD [b4238]) or (fldA [b0684] and fpr [b3924] and nrdG [b4237] and nrdD [b4238]) | -